One subsystem of blankName (saracardoso/Metabolic_Models), a genome-scale metabolic model of Homo sapiens: 21 reactions and 474 genes.

reaction | equation | compartment | EC | gene rule | PMID
MAR08643 | cocaine + H2O => benzoate + ecgonine-methyl ester + H+ | cytosol | 3.1.1.1, 3.1.1.84, 3.1.1.56 | CES5A or CES3 or CES2 or CES1 | - Closed in the default model.
MAR08645 | cocaine + H2O => benzoate + ecgonine-methyl ester + H+ | endoplasmic reticulum | 3.1.1.84 | CES2 | -
MAR09465 | H2O + isomaltose => 2 glucose | extracellular | 3.2.1.10 | SI | 17194452 Closed in the default model.
MAR09474 | hippurate + SAM => H+ + O-methylhippurate + SAH | cytosol | 2.1.1.6 | COMT or LRRC51 or TOMT | 4436409 Closed in the default model.
MAR09483 | 2 H2O + kinetensin => kinetensin 1-3 + kinetensin 4-8 + leucine | extracellular | 3.4.21.59 | TPSD1 or TPSAB1 or TPSB2 | 1800960 Closed in the default model.
MAR09801 | GTP + L-hydroxylysine <=> GDP + 5-Phosphonooxy-L-lysine | cytosol | 2.7.1.81 | HYKK | -
MAR09807 | H2O + 5-Phosphonooxy-L-lysine => 2-aminoadipate 6-semialdehyde + H+ + NH3 + Pi | cytosol | 4.2.3.134 | PHYKPL | -
MAR09556 | H2O + lactose-6-phosphate => lactose + Pi | extracellular | 3.2.1.23 | LCT and GLB1L and GLB1 and TMPPE | 3109378 Closed in the default model.
MAR09561 | H2O + retinyl palmitate => H+ + palmitate + retinol | extracellular | - | CLPS | 10769148, 8017323
MAR09571 | gamma-glutamyl-beta-cyanoalanine + H2O => glutamate + H+ + L-3-cyanoalanine | extracellular | 2.3.2.2 | GGT5 or GGT1 or GGTLC2 or GGT7 or GGT2P or GGT6 or GGTLC3 | 1968061 Closed in the default model.
MAR09572 | glutamate + 2 H+ + L-3-cyanoalanine => CO2 + gamma-glutamyl-3-aminopropiononitrile + H2O | extracellular | 2.3.2.2 | GGT5 or GGT1 or GGTLC2 or GGT7 or GGT2P or GGT6 or GGTLC3 | 1968061 Closed in the default model.
Formation of Alanylalanine | ATP + 2 D-alanine => ADP + H+ + Pi + D-alanyl-D-alanine | cytosol | 6.3.2.4 | - | - Closed in the default model.
Hydrolysis of Alanylalanine | H2O + D-alanyl-D-alanine => 2 alanine | cytosol | - | CNDP2 or CNDP1 | 6993048, 4652039, 4919261, 20178671, 12473676 Closed in the default model.
MAR09488 | 2 [phosphorylase B] + 4 ATP => [phosphorylase A] + 4 ADP | cytosol | 2.7.11.19 | (PHKA1 and PHKB and PHKG1) or PHKA2 or CALM2 or PHKG2 or CALM3 or CALM1 | - Closed in the default model.
MAR09489 | [phosphorylase A] + 4 H2O => 2 [phosphorylase B] + 4 H+ + 4 Pi | cytosol | 3.1.3.17 | - | - Closed in the default model.
MAR09493 | MAM00190c + ATP => [myosin light chain]-phosphate + ADP | cytosol | 2.7.11.18 | MYLK or MYLK2 or OBSL1 or MYLK3 or MYLK4 | - Closed in the default model.
MAR09494 | [myosin light chain]-phosphate + H2O => MAM00190c + H+ + Pi | cytosol | 3.1.3.53 | - | - Closed in the default model.
MAR09516 | [pyruvate dehydrogenase (acetyl transferring)]-phosphate + H2O => [pyruvate dehydrogenase (acetyl transferring)] + Pi | cytosol | 3.1.3.43 | PDP1 or PDP2 | - Closed in the default model.
MAR09517 | [pyruvate dehydrogenase (acetyl transferring)] + ATP => [pyruvate dehydrogenase (acetyl transferring)]-phosphate + ADP + H+ | cytosol | 2.7.11.2 | PDK4 or PDK2 or PDK3 or PDK1 | - Closed in the default model.
MAR09577 | [protein] + ATP => ADP + phosphoprotein | cytosol | 2.7.11.1, 2.7.11.8, 2.7.11.9, 2.7.11.10, 2.7.11.11, 2.7.11.12, 2.7.11.13, 2.7.11.17, 2.7.11.21, 2.7.11.22, 2.7.11.24, 2.7.11.25, 2.7.11.30, 2.7.12.1, 2.7.12.2 | (TGFBR1 and TGFBR2) or (IKBKB and CHUK) or (TRPM7 and TRPM6) or (CSNK2A2 and CSNK2A1) or (CDK8 and CDK19) or (RAF1 and BRAF) or CAMKK1 or PRKAR2B or MAP3K14 or MAP3K9 or CDKL3 or MARK4 or CDKL5 or CAMK1G or CDK11A or DYRK4 or MAP4K3 or MAP4K5 or CLK1 or PRKCH or VRK2 or MAP2K3 or DAPK2 or TRIO or MAPK9 or EIF2AK2 or CDK14 or CAMK2B or RIOK2 or CDK17 or WNK1 or HIPK2 or PKN2 or MAP2K4 or SLK or PRKCQ or CDK13 or PRKCZ or ROCK1 or MAST4 or MAPK6 or TESK2 or CSNK2A2 or CAMK2A or MAP4K4 or RPS6KA2 or MYO3B or PRKACA or RPS6KA6 or SPEG or MARK2 or STK10 or MAP3K13 or NUAK1 or MARK3 or MAP2K7 or PAK3 or ARAF or MKNK1 or MOK or STK17B or ULK2 or MAP3K4 or MAST2 or EIF2AK1 or NLK or AURKA or MAPKAPK5 or IRAK3 or MAP3K20 or MAP3K1 or MYO3A or SRPK1 or CDC7 or MAST3 or MKNK2 or MAPK1 or CDKL1 or VRK1 or RPS6KA5 or SGK2 or STK4 or CSNK2A1 or PAK5 or RIOK3 or PIM2 or CDK16 or STK24 or MAPK3 or SGK3 or RIPK2 or STK3 or MAP4K1 or DMPK or VRK3 or AURKC or DYRK1B or AKT2 or PRKD2 or MAST1 or CDK6 or PRKAG2 or LIMK1 or TESK1 or MAPK8 or BMPR1A or MAP3K8 or RPS6KB1 or PRKAR1A or MAP2K6 or MAPK10 or HIPK3 or CAMKK2 or MAK or MAPK14 or STK38 or CILK1 or PRP4K or TTK or CERT1 or CLK4 or CSNK1A1 or PRKAR2A or NEK11 or MAPKAPK3 or ACVR2B or NEK4 or ACVR1 or STK16 or PASK or STK25 or PRKD3 or AAK1 or MARK1 or AKT3 or CDK18 or NEK2 or RPS6KA1 or STK11 or SGK1 or NEK6 or NEK9 or MASTL or ACVR2A or CIT or PKN1 or CDK2 or ACVR1C or RIOK1 or GTF2F1 or STK35 or WNK4 or PRKCG or MAP2K2 or DYRK2 or PKMYT1 or EIF2AK4 or RIPK3 or PRKCSH or STK33 or PAK4 or MAP3K10 or PNCK or LATS1 or PRKAB2 or PRKAA1 or DSTYK or DCLK1 or CSNK1G2 or CDK7 or IRAK2 or CAMK1 or ROCK2 or ERN2 or STK26 or TAOK3 or SRPK2 or MAP3K7 or AMHR2 or CDK4 or ACVR1B or NEK3 or RPS6KC1 or CDK9 or PIM1 or RIPK1 or NEK1 or MAP2K5 or PAK6 or CDK15 or PRKG2 or BMPR1B or BMP2K or CDKL2 or ACVRL1 or MAP3K12 or TSSK4 or ULK3 or PDPK1 or MINK1 or CSNK1D or MAPK4 or HUNK or AKT1 or PLK4 or MAP3K6 or PRKACB or DYRK3 or MAP3K21 or CDC42BPA or CAMK2D or PLK2 or MYLK4 or TLK2 or CASK or TAF1 or PSKH2 or CAMK2G or PAK1 or ATM or CHEK1 or TAOK2 or LATS2 or CSNK1G3 or NEK7 or UHMK1 or CAMK4 or STK32B or PRKCA or LRRK1 or TNIK or TTN or CDK20 or MAPK13 or BUB1B or SMG1 or DYRK1A or PINK1 or PSKH1 or KALRN or PKN3 or BRSK1 or TAOK1 or SIK3 or NEK8 or RPS6KA4 or PRKAA2 or TSSK3 or MAPKAPK2 or HIPK1 or STK36 or NUAK2 or PRKCI or SNRK or PRKCD or STK17A or CDK5 or FASTK or PRKACG or WNK2 or MELK or STK32C or ILK or WEE1 or MAPK7 or PRKCB or PLK1 or CDK12 or DAPK3 or ULK4 or MAP4K2 or PBK or MLKL or MAP2K1 or CSNK1G1 or STK32A or BUB1 or MAP3K2 or SIK2 or CDK1 or DCLK2 or PRKCE or CDC42BPG or EIF2AK3 or TP53RK or MOS or OXSR1 or MAP3K11 or PLK3 or BRSK2 or ATR or RPS6KB2 or CLK2 or ULK1 or RPS6KA3 or TSSK6 or ERN1 or GAK or AURKB or CLK3 or CSNK1A1L or PAK2 or MAP3K15 or MAPK15 or LMTK1 or LIMK2 or CAMK1D or RIPK4 or TBK1 or CHEK2 or PRKX or IRAK1 or PRKD1 or SRPK3 or CDK10 or MAPK11 or PRKG1 or BCR or MAPK12 or PRKAR1B or SBK1 or LRRK2 or STK31 or PIK3R4 or WNK3 or DAPK1 or NEK5 or MAP3K5 or IRAK4 or PIM3 or TLK1 or STK39 or CDC42BPB or MAP3K3 or BMPR2 or WHR1 or CSNK2B or CDKL4 or TSSK2 or STK38L or TSSK1B or CSNK1E or WEE2 or CDK11B or CDK3 or PRKDC or IKBKE | - Closed in the default model.
MAR09578 | H2O + phosphoprotein => [protein] + H+ + Pi | cytosol | 3.1.3.16 | (PPP3CA and PPP3R1) or (PPP2R1A and PPP2CA) or (PPP2CB and PPP2R1A and PPP2R2A) or PPP5C or PHLPP2 or CTDP1 or PPP2R3A or PPP2R2C or DUSP13B or DUSP12 or PHLPP1 or SSH1 or PPEF1 or PPM1F or CDKN3 or PPM1A or PPP3CB or DUSP3 or PTPMT1 or DUSP16 or EPM2A or DUSP22 or PPM1G or PPP6C or PPP1R3C or DUSP1 or DUSP4 or PPP3CC or RPAP2 or STYXL1 or DUSP9 or PPP1R1B or ILKAP or DUSP26 or PPP1R1A or PPP2R1B or PPM1B or DUSP5 or DUSP6 or SSH2 or DUSP10 or DUSP11 or CTDSP1 or CTDSPL or DUSP15 or PPP4C or PPP1R3A or PPEF2 or PPP2R2B or DUSP2 or DUSP23 or SSU72 or DUSP19 or PPM1K or DUSP7 or PPM1M or UBLCP1 or DUSP18 or PPP2R3B or PPM1D or PPP1CA or SSH3 or PPM1E or CTDSP2 or PPP1R2 or DUSP8 or PPP1CC or PPP3R2 or DUSP28 or DUSP29 or DUSP21 or STYXL2 or PPP1CB or PGAM5 or DUSP14 | - Closed in the default model.

Subsystem: Isolated